434924.5 (emmamglass/PATHGENN): Citrate cycle (TCA cycle)
Organism: Coxiella burnetii CbuK_Q154
13 reactions and 14 genes.
The model file names no subsystems; reactions are grouped by the subsystem or pathway that their identifiers have in BiGG, VMH, KEGG or MetaCyc, so a group may be only a fragment of its pathway.
Identifiers like cbc:CbuK_0965 are KEGG genes, often of other species, which seem to stand in for this genome's matching genes.

1. Fumarate Hydratase, EC 4.2.1.2
   L-Malate ⇌ Fumarate + H2O  (cytosol)
   Genes: cbc:CbuK_0965

2. Complex_II, EC 1.3.5.1
   Q + Succinate ⇌ QH2 + Fumarate  (cytosol)
   Genes: cbc:CbuK_1473 or cbu:CBU_1400 or cbc:CbuK_1475 or cbc:CbuK_1474

3. Succinate Thiokinase, EC 6.2.1.5
   ATP + CoA + Succinate ⇌ ADP + Phosphate + Succinyl-CoA  (cytosol)
   Genes: cbu:CBU_1396 or cbc:CbuK_1469

4. 2-oxoacid dehydrogenase family protein, EC 2.3.1.61
   Dihydrolipoamide-E + Succinyl-CoA ⇌ S-Succinyldihydrolipoamide-E + CoA  (cytosol)
   Genes: cbg:CbuG_0615

5. 2-oxoglutarate dehydrogenase E1 component, putative / oxoglutarate decarboxylase, putative / alpha-ketoglutaric dehydrogenase, putative, EC 1.2.4.2
   Enzyme N6-(lipoyl)lysine + 3-Carboxy-1-hydroxypropyl-ThPP ⇌ S-Succinyldihydrolipoamide-E + TPP  (cytosol)
   Genes: cbc:CbuK_1471

6. 2-Oxoglutarate Dehydrogenase E1 Component, Putative / Oxoglutarate Decarboxylase, Putative / Alpha-Ketoglutaric Dehydrogenase, Putative, EC 1.2.4.2
   2-Oxoglutarate + TPP + H+ → 3-Carboxy-1-hydroxypropyl-ThPP + CO2  (cytosol)
   Genes: cbc:CbuK_1471

7. Pyruvic Carboxylase, EC 6.4.1.1
   ATP + Pyruvate + H2CO3 → ADP + Phosphate + Oxaloacetate + H+  (cytosol)
   Genes: thl:TEH_15200

8. Citrate Synthase, EC 2.3.3.1, 2.3.3.16, 2.3.3.3
   Oxaloacetate + H2O + Acetyl-CoA → Citrate + CoA + H+  (cytosol)
   Genes: cbc:CbuK_1483

9. Aconitate Hydratase, EC 4.2.1.3, 4.2.1.4
   Citrate ⇌ H2O + cis-Aconitate  (cytosol)
   Genes: cbc:CbuK_0289

10. Aconitate Hydratase, Cytoplasmic, Putative / Citrate Hydro-Lyase/Aconitase, Putative, EC 4.2.1.3
   cis-Aconitate + H2O ⇌ Isocitrate  (cytosol)
   Genes: cbc:CbuK_0289

11. Isocitrate:Nadp+ Oxidoreductase, EC 1.1.1.42
   Isocitrate + NADP ⇌ NADPH + H+ + Oxalosuccinate  (cytosol)
   Genes: cbc:CbuK_1064

12. IDH (ambiguous), EC 1.1.1.42, 4.1.1.-
   Oxalosuccinate + H+ → CO2 + 2-Oxoglutarate  (cytosol)
   Genes: cbc:CbuK_1064

13. Malate Dehydrogenase (Nad), EC 1.1.1.299, 1.1.1.37
   NAD + L-Malate ⇌ NADH + Oxaloacetate + H+  (cytosol)
   Genes: cbs:COXBURSA331_A1384